One subsystem of AUG15_reduced_model_CF_ZeLa_P6_Bio144 (LewisLabUCSD/iCHO3K), a genome-scale metabolic model of an organism or community that the file does not name: 27 reactions and 8 genes.

reaction | equation | compartment | EC | gene rule | PMID
heparan sulfate proteoglycan protease, lysosome (endosome) | h2o + heparan sulfate proteoglycan -> protein-linked serine residue (glycosaminoglycan attachment site) + heparan sulfate, free chain | lysosome | - | - | -
N-acetylglucosamine-6-sulfatase, lysosomal | h2o + heparan sulfate, free chain <-> H+ + sulfate + heparan sulfate, degradation product 1 | lysosome | - | Gns | -
heparan-N-sulfatase, lysosomal | h2o + heparan sulfate, degradation product 1 -> H+ + sulfate + heparan sulfate, degradation product 2 | lysosome | - | Sgsh | -
heparan-glucosaminide N-acetyltransferase, lysosomal | acetyl-coa [cytosol] + heparan sulfate, degradation product 2 [lysosome] -> CoA [cytosol] + H+ [lysosome] + heparan sulfate, degradation product 3 [lysosome] | several | - | Hgsnat | -
alpha-N-acetylglucosaminidase, lysosomal | h2o + heparan sulfate, degradation product 3 -> n-acetyl-d-glucosamine + heparan sulfate, degradation product 4 | lysosome | - | Naglu | -
alpha-L-iduronidase, lysosomal | h2o + heparan sulfate, degradation product 4 -> l-iduronate + heparan sulfate, degradation product 5 | lysosome | - | Idua | -
N-acetylglucosamine-6-sulfatase, lysosomal | h2o + heparan sulfate, degradation product 5 <-> H+ + sulfate + heparan sulfate, degradation product 6 | lysosome | - | Gns | -
heparan-N-sulfatase, lysosomal | h2o + heparan sulfate, degradation product 6 -> H+ + sulfate + heparan sulfate, degradation product 7 | lysosome | - | Sgsh | -
heparan-glucosaminide N-acetyltransferase, lysosomal | acetyl-coa [cytosol] + heparan sulfate, degradation product 7 [lysosome] -> CoA [cytosol] + H+ [lysosome] + heparan sulfate, degradation product 8 [lysosome] | several | - | Hgsnat | -
alpha-N-acetylglucosaminidase, lysosomal | h2o + heparan sulfate, degradation product 8 -> n-acetyl-d-glucosamine + heparan sulfate, degradation product 9 | lysosome | - | Naglu | -
beta-glucuronidase, lysosomal | h2o + heparan sulfate, degradation product 9 -> d-glucuronate + heparan sulfate, degradation product 10 | lysosome | - | Hpse or Gusb | -
N-acetylglucosamine-3-sulfatase, lysosomal | h2o + heparan sulfate, degradation product 10 <-> H+ + sulfate + heparan sulfate, degradation product 11 | lysosome | - | - | -
N-acetylglucosamine-6-sulfatase, lysosomal | h2o + heparan sulfate, degradation product 11 <-> H+ + sulfate + heparan sulfate, degradation product 12 | lysosome | - | Gns | -
heparan-N-sulfatase, lysosomal | h2o + heparan sulfate, degradation product 12 -> H+ + sulfate + heparan sulfate, degradation product 13 | lysosome | - | Sgsh | -
heparan-glucosaminide N-acetyltransferase, lysosomal | acetyl-coa [cytosol] + heparan sulfate, degradation product 13 [lysosome] -> CoA [cytosol] + H+ [lysosome] + heparan sulfate, degradation product 14 [lysosome] | several | - | Hgsnat | -
alpha-N-acetylglucosaminidase, lysosomal | h2o + heparan sulfate, degradation product 14 -> n-acetyl-d-glucosamine + heparan sulfate, degradation product 15 | lysosome | - | Naglu | -
iduronate-2-sulfatase, lysosomal | h2o + heparan sulfate, degradation product 15 -> H+ + sulfate + heparan sulfate, degradation product 16 | lysosome | - | Ids | -
alpha-L-iduronidase, lysosomal | h2o + heparan sulfate, degradation product 16 -> l-iduronate + heparan sulfate, degradation product 17 | lysosome | - | Idua | -
N-acetylglucosamine-3-sulfatase, lysosomal | h2o + heparan sulfate, degradation product 17 <-> H+ + sulfate + heparan sulfate, degradation product 18 | lysosome | - | - | -
heparan-N-sulfatase, lysosomal | h2o + heparan sulfate, degradation product 18 -> H+ + sulfate + heparan sulfate, degradation product 19 | lysosome | - | Sgsh | -
heparan-glucosaminide N-acetyltransferase, lysosomal | acetyl-coa [cytosol] + heparan sulfate, degradation product 19 [lysosome] -> CoA [cytosol] + H+ [lysosome] + heparan sulfate, degradation product 20 [lysosome] | several | - | Hgsnat | -
alpha-N-acetylglucosaminidase, lysosomal | h2o + heparan sulfate, degradation product 20 -> n-acetyl-d-glucosamine + heparan sulfate, degradation product 21 | lysosome | - | Naglu | -
iduronate-2-sulfatase, lysosomal | h2o + heparan sulfate, degradation product 21 -> H+ + sulfate + heparan sulfate, degradation product 22 | lysosome | - | Ids | -
alpha-L-iduronidase, lysosomal | h2o + heparan sulfate, degradation product 22 -> l-iduronate + heparan sulfate, degradation product 23 | lysosome | - | Idua | -
N-acetylglucosamine-3-sulfatase, lysosomal | h2o + heparan sulfate, degradation product 23 <-> H+ + sulfate + heparan sulfate, degradation product 24 | lysosome | - | - | -
alpha-N-acetylglucosaminidase, lysosomal | h2o + heparan sulfate, degradation product 24 -> n-acetyl-d-glucosamine + heparan sulfate, degradation product 25 | lysosome | - | Naglu | -
degradation of proteoglycan linkage region, lysosomal | 3 h2o + heparan sulfate, degradation product 25 -> 2 d-galactose + d-glucuronate + aldehydo-d-xylose | lysosome | - | - | -

Genes: Hpse, Gusb, Naglu, Sgsh, Hgsnat, Idua, Ids, Gns

Subsystem: HEPARAN SULFATE DEGRADATION